matlab_r5 (LabFisUFV/lista-GEM): Monobactam biosynthesis
Organism: Rhodotorula toruloides
3 reactions and 3 genes.

- ATP + L-aspartate → 4-phospho-L-aspartate + ADP in the cytoplasm. aspartate kinase (EC 2.7.2.4), encoded by RHTO_08097. Included by getModelFromHomology
- 4-phospho-L-aspartate + H+ + NADPH → L-aspartate 4-semialdehyde + NADP(+) + phosphate in the cytoplasm. aspartate-semialdehyde dehydrogenase (EC 1.2.1.11), encoded by RHTO_06811. Included by getModelFromHomology
- ATP + H+ + sulphate → 5'-adenylyl sulfate + diphosphate in the cytoplasm. sulfate adenylyltransferase (EC 2.7.7.4), encoded by RHTO_04408. Included by getModelFromHomology

Genes: RHTO_08097, RHTO_06811, RHTO_04408